One subsystem of AGORA2 Escherichia coli 2871950, a genome-scale metabolic model of Escherichia coli 2871950, version 2.01: 4 reactions and 3 genes.

- Dimethylallyl diphosphate + Isopentenyl diphosphate => Geranyl diphosphate + Diphosphate in the cytosol. Dimethylallyltranstransferase (EC 2.5.1.1), encoded by unknown genes and EC2871950_RS18260 and EC2871950_RS02185.
- Geranyl diphosphate + Isopentenyl diphosphate => Farnesyl diphosphate + Diphosphate in the cytosol. Geranyltranstransferase (EC 2.5.1.10), encoded by (EC2871950_RS02185 and EC2871950_RS18260 and unknown genes or EC2871950_RS02185.
- Farnesyl diphosphate + Isopentenyl diphosphate => 2-trans,6-trans,10-trans-geranylgeranyl diphosphate(3-) + Diphosphate in the cytosol. Farnesyltranstransferase (EC 2.5.1.29), encoded by EC2871950_RS18260.
- Farnesyl diphosphate + Isopentenyl diphosphate => Diphosphate + trans,trans,cis-Geranylgeranyl diphosphate in the cytosol. Farnesyltranstransferase (Trans, Trans, Cis-Geranylgeranyl Diphosphate-Generating) (EC 2.5.1.-), encoded by EC2871950_RS00820.

Genes: EC2871950_RS18260, EC2871950_RS02185, EC2871950_RS00820

Subsystem: Cholesterol metabolism